One subsystem of 523796.83 (emmamglass/PATHGENN), a genome-scale metabolic model of Staphylococcus aureus subsp. aureus ST398: 7 reactions and 8 genes.
The model file names no subsystems; reactions are grouped by the subsystem or pathway that their identifiers have in BiGG, VMH, KEGG or MetaCyc, so a group may be only a fragment of its pathway.
The model names genes by KEGG entries, such as sud:ST398NM01_1331. These are probably homologs, not this organism's own genes.

reaction | equation | compartment | EC | gene rule | PMID
O-Phospho-4-hydroxy-L-threonine phospho-lyase (adding water) | 4-(Phosphonooxy)-threonine + H2O => 4-Hydroxy-L-threonine + Phosphate | cytosol | 4.2.3.1 | sud:ST398NM01_1331 or cfm:BJL90_20215 | -
NAD-dependent threonine 4-phosphate dehydrogenase | NAD + 4-(Phosphonooxy)-threonine <=> 2-Amino-3-oxo-4-phosphonooxybutyrate + NADH + H+ | cytosol | 1.1.1.262 | rhj:HZY79_12550 | -
rxn05116 | H+ + 2-Amino-3-oxo-4-phosphonooxybutyrate => 3-Amino-2-oxopropyl phosphate + CO2 | cytosol | - | rhj:HZY79_12550 | -
PYRIDOXINE-4-DEHYDROGENASE-RXN | Pyridoxol + NADP <=> Pyridoxal + NADPH + H+ | cytosol | 1.1.1.65 | eda:GWR55_17120 or pcay:FRD00_18030 or lcy:LC20004_06985 | -
Rxnbwi-11.D | ATP + Pyridoxal <=> Pyridoxal phosphate + ADP + H+ | cytosol | 2.7.1.35 | sau:SA0537 or rsk:RSKD131_0231 | -
2.7.1.35 (Plastidal) | ATP + Pyridoxol <=> Pyridoxine phosphate + ADP + H+ | cytosol | 2.7.1.-, 2.7.1.35 | sau:SA0537 or rsk:RSKD131_0231 | -
2.7.1.35 (Plastidal) | PM + ATP <=> Pyridoxamine phosphate + ADP + H+ | cytosol | 2.7.1.35 | sau:SA0537 or rsk:RSKD131_0231 | -

Subsystem: Vitamin B6 metabolism